Urea cycle in Escherichia coli O104 H4 str 11 4632 C4
Subsystem of AGORA2 Escherichia coli O104 H4 str 11 4632 C4, a genome-scale metabolic model of Escherichia coli O104 H4 str 11 4632 C4, version 2.01. It holds 9 reactions and 20 genes.

1. N-acetylglutamate synthase (ACGS), EC 2.3.1.1
   Acetyl-CoA + L-glutamate → N-acetyl-L-glutamate(2-) + CoA + H+  (cytosol)
   Genes: 1068620.3.3090_1.peg

2. Acetylornithine deacetylase, reversible (ACODAr), EC 3.5.1.14, 3.5.1.16
   N(2)-acetyl-L-ornithine + H2O ⇌ Acetate + Ornithine  (cytosol)
   Genes: 1068620.3.1388_14.peg or 1068620.3.1910_10.peg or 1068620.3.2914_14.peg or 1068620.3.3732_8.peg

3. Glycine Amidinotransferase, Cytosolic (GLYAMDTRc), EC 2.1.4.1
   L-arginine + Glycine ⇌ guanidinoacetic acid + Ornithine  (cytosol)
   Genes: EUNG_RS01720 or EUNG_RS12250 or EUNG_RS21930 or WP_000130189.1 or EUNG_RS04205

4. ornithine carbamoyltransferase (OCBT), EC 2.1.3.3
   Carbamoyl phosphate + Ornithine ⇌ L-citrulline + H+ + phosphate  (cytosol)
   Genes: 1068620.3.4790_21.peg

5. Ornithine Decarboxylase (ORNDC), EC 4.1.1.17
   H+ + Ornithine → CO2 + Putrescine  (cytosol)
   Genes: (WP_000839766.1 or EUNG_RS22855 or WP_001297242.1 or EUNG_RS09805) or (EUNG_RS10470 or WP_001120711.1)

6. Spermidine Synthase (SPMS), EC 2.5.1.16
   S-Adenosylmethioninamine + Putrescine → 5-Methylthioadenosine + H+ + Spermidine  (cytosol)
   Genes: EUNG_RS01200

7. N-acetyl-g-glutamyl-phosphate reductase (AGPR), EC 1.2.1.38
   2-acetamido-5-oxopentanoate + NADP+ + phosphate ⇌ N-acetyl-L-gamma-glutamyl phosphate(3-) + H+ + NADPH  (cytosol)
   Genes: 1068620.3.4452.peg

8. L-Glutamate 5-Semialdehyde Dehydratase (Spontaneous) (G5SADs)
   L-Glutamate 5-semialdehyde → 1-Pyrroline-5-carboxylate + H2O + H+  (cytosol)

9. L-Glutamine:Pyruvate Aminotransferase (r0156), EC 2.6.1.15
   L-glutamine + Pyruvate → 2-oxoglutaramate + L-alanine  (cytosol)
   Genes: WP_000069260.1

Genes: 1068620.3.3090_1.peg, 1068620.3.1388_14.peg, 1068620.3.1910_10.peg, 1068620.3.2914_14.peg, 1068620.3.3732_8.peg, 1068620.3.4452.peg, EUNG_RS01720, EUNG_RS12250, EUNG_RS21930, WP_000130189.1, EUNG_RS04205, 1068620.3.4790_21.peg, WP_000839766.1, EUNG_RS22855, WP_001297242.1, EUNG_RS09805, EUNG_RS10470, WP_001120711.1, EUNG_RS01200, WP_000069260.1